GCA_025147325.1 (dienerlab/2026_strain_course): formaldehyde assimilation II (assimilatory RuMP Cycle)
Organism: an organism or community that the file does not name
34 reactions and 8 genes.

1. D-Fructose 1-phosphate D-glyceraldehyde-3-phosphate-lyase (rxn01870_c0), EC 4.1.2.13
   D-fructose-1-phosphate <-> Glycerone-phosphate + D-Glyceraldehyde  (cytosol)
   Genes: CP102262_1_2870 or CP102262_1_3057
   KEGG R02568; MetaNetX MNXR99460

2. D-fructose-1,6-bisphosphate D-glyceraldehyde-3-phosphate-lyase (glycerone-phosphate-forming) (rxn00786_c0), EC 4.1.2.13
   D-fructose-1,6-bisphosphate <-> Glycerone-phosphate + Glyceraldehyde3-phosphate  (cytosol)
   Genes: CP102262_1_2870 or CP102262_1_3057
   KEGG R01068; MetaNetX MNXR99459

3. Sedoheptulose 1,7-bisphosphate D-glyceraldehyde-3-phosphate-lyase (rxn01334_c0), EC 4.1.2.13
   Sedoheptulose 1,7-bisphosphate <-> Glycerone-phosphate + D-Erythrose4-phosphate  (cytosol)
   Genes: CP102262_1_2870 or CP102262_1_3057
   KEGG R01829; MetaNetX MNXR99461

4. beta-D-fructose-1,6-bisphosphate D-glyceraldehyde-3-phosphate-lyase (glycerone-phosphate-forming) (rxn15116_c0), EC 4.1.2.13
   1,6-di-O-phosphonato-beta-D-fructofuranose <-> Glycerone-phosphate + Glyceraldehyde3-phosphate  (cytosol)
   Genes: CP102262_1_2870 or CP102262_1_3057

5. D-Fructose 6-phosphate:D-glyceraldehyde-3-phosphate glycolaldehyde transferase (rxn00785_c0), EC 2.2.1.1
   D-fructose-6-phosphate + Glyceraldehyde3-phosphate <-> D-Xylulose5-phosphate + D-Erythrose4-phosphate  (cytosol)
   Genes: CP102262_1_1648
   KEGG R01067; MetaNetX MNXR106812

6. D-Ribulose-5-phosphate 3-epimerase (rxn01116_c0), EC 5.1.3.1
   D-Ribulose5-phosphate <-> D-Xylulose5-phosphate  (cytosol)
   Genes: CP102262_1_1277
   KEGG R01529; MetaNetX MNXR104083

7. Sedoheptulose-7-phosphate:D-glyceraldehyde-3-phosphate glycolaldehyde transferase (rxn01200_c0), EC 2.2.1.1
   Glyceraldehyde3-phosphate + Sedoheptulose7-phosphate <-> ribose-5-phosphate + D-Xylulose5-phosphate  (cytosol)
   Genes: CP102262_1_1648
   MetaNetX MNXR107105

8. D-ribose-5-phosphate aldose-ketose-isomerase (rxn00777_c0), EC 5.3.1.6
   ribose-5-phosphate <-> D-Ribulose5-phosphate  (cytosol)
   MetaNetX MNXR106809

9. D-ribose-5-phosphate aldose-ketose-isomerase (rxn15114_c0), EC 5.3.1.6
   alpha-D-Ribose 5-phosphate <-> D-Ribulose5-phosphate  (cytosol)

10. sedoheptulose-7-phosphate:D-glyceraldehyde-3-phosphate glycolaldehydetransferase (rxn04443_c0), EC 2.2.1.1
   ribose-5-phosphate + Aminofructose 6-phosphate <-> Sedoheptulose7-phosphate + Iminoerythrose 4-phosphate  (cytosol)
   Genes: CP102262_1_1648
   MetaNetX MNXR110376

11. sedoheptulose-7-phosphate:D-glyceraldehyde-3-phosphate glyceronetransferase (rxn01333_c0), EC 2.2.1.2
   Glyceraldehyde3-phosphate + Sedoheptulose7-phosphate <-> D-fructose-6-phosphate + D-Erythrose4-phosphate  (cytosol)
   Genes: CP102262_1_1514
   KEGG R08575; MetaNetX MNXR112107

12. ATP:D-fructose-6-phosphate 1-phosphotransferase (rxn00545_c0), EC 2.7.1.11
   ATP + D-fructose-6-phosphate -> H+ + ADP + D-fructose-1,6-bisphosphate  (cytosol)
   Genes: CP102262_1_3053 or CP102262_1_3333 or CP102262_1_773
   KEGG R00756; MetaNetX MNXR106666

13. CTP:D-fructose-6-phosphate 1-phosphotransferase (rxn00554_c0), EC 2.7.1.11
   CTP + D-fructose-6-phosphate -> H+ + CDP + D-fructose-1,6-bisphosphate  (cytosol)
   Genes: CP102262_1_3053 or CP102262_1_3333 or CP102262_1_773
   KEGG R00767; MetaNetX MNXR106674

14. UTP:D-fructose-6-phosphate 1-phosphotransferase (rxn00556_c0), EC 2.7.1.11
   UTP + D-fructose-6-phosphate -> H+ + UDP + D-fructose-1,6-bisphosphate  (cytosol)
   Genes: CP102262_1_3053 or CP102262_1_3333 or CP102262_1_773
   KEGG R00769; MetaNetX MNXR106676

15. ITP:D-fructose-6-phosphate 1-phosphotransferase (rxn00557_c0), EC 2.7.1.11
   ITP + D-fructose-6-phosphate -> H+ + IDP + D-fructose-1,6-bisphosphate  (cytosol)
   Genes: CP102262_1_3053 or CP102262_1_3333 or CP102262_1_773
   KEGG R00770; MetaNetX MNXR106677

16. beta-D-Fructose 6-phosphate:D-glyceraldehyde-3-phosphate glycolaldehyde transferase (rxn15271_c0), EC 2.2.1.1
   Glyceraldehyde3-phosphate + 6-O-phosphonato-beta-D-fructofuranose <-> D-Xylulose5-phosphate + D-Erythrose4-phosphate  (cytosol)
   Genes: CP102262_1_1648

17. D-xylulose-5-phosphate:thiamin diphosphate glycolaldehydetransferase (rxn04676_c0), EC 2.2.1.1
   TPP + D-Xylulose5-phosphate <-> Glyceraldehyde3-phosphate + 2-(1,2-Dihydroxyethyl)-TPP  (cytosol)
   Genes: CP102262_1_1648
   KEGG R06861; MetaNetX MNXR110598

18. Sedoheptulose-7-phosphate:D-glyceraldehyde-3-phosphate glycolaldehyde transferase (rxn15228_c0), EC 2.2.1.1
   Glyceraldehyde3-phosphate + Sedoheptulose7-phosphate <-> D-Xylulose5-phosphate + alpha-D-Ribose 5-phosphate  (cytosol)
   Genes: CP102262_1_1648

19. sedoheptulose-7-phosphate:D-glyceraldehyde-3-phosphate glycolaldehydetransferase (rxn15630_c0), EC 2.2.1.1
   Aminofructose 6-phosphate + alpha-D-Ribose 5-phosphate <-> Sedoheptulose7-phosphate + Iminoerythrose 4-phosphate  (cytosol)
   Genes: CP102262_1_1648

20. ATP:Sedoheptulose 7-phosphate 1-phosphotransferase (rxn01343_c0), EC 2.7.1.11
   ATP + Sedoheptulose7-phosphate -> H+ + ADP + Sedoheptulose 1,7-bisphosphate  (cytosol)
   Genes: CP102262_1_3053 or CP102262_1_3333 or CP102262_1_773
   KEGG R01843; MetaNetX MNXR102510

21. CTP:Sedoheptulose 7-phosphate 1-phosphotransferase (rxn01346_c0), EC 2.7.1.11
   CTP + Sedoheptulose7-phosphate -> H+ + CDP + Sedoheptulose 1,7-bisphosphate  (cytosol)
   Genes: CP102262_1_3053 or CP102262_1_3333 or CP102262_1_773

22. UTP:Sedoheptulose 7-phosphate 1-phosphotransferase (rxn01347_c0), EC 2.7.1.11
   UTP + Sedoheptulose7-phosphate -> H+ + UDP + Sedoheptulose 1,7-bisphosphate  (cytosol)
   Genes: CP102262_1_3053 or CP102262_1_3333 or CP102262_1_773

23. ITP:Sedoheptulose 7-phosphate 1-phosphotransferase (rxn01348_c0), EC 2.7.1.11
   ITP + Sedoheptulose7-phosphate -> H+ + IDP + Sedoheptulose 1,7-bisphosphate  (cytosol)
   Genes: CP102262_1_3053 or CP102262_1_3333 or CP102262_1_773

24. D-Sedoheptulose-7-phosphate:thiamin diphosphate glycolaldehydetransferase (rxn04678_c0), EC 2.2.1.1
   TPP + Sedoheptulose7-phosphate <-> ribose-5-phosphate + 2-(1,2-Dihydroxyethyl)-TPP  (cytosol)
   Genes: CP102262_1_1648
   MetaNetX MNXR110600

25. D-Sedoheptulose-7-phosphate:thiamin diphosphate glycolaldehydetransferase (rxn15640_c0), EC 2.2.1.1
   TPP + Sedoheptulose7-phosphate <-> 2-(1,2-Dihydroxyethyl)-TPP + alpha-D-Ribose 5-phosphate  (cytosol)
   Genes: CP102262_1_1648

26. ATP:D-tagatose-6-phosphate 1-phosphotransferase (rxn02314_c0), EC 2.7.1.11
   ATP + D-Tagatose 6-phosphate -> H+ + ADP + D-Tagatose 1,6-biphosphate  (cytosol)
   Genes: CP102262_1_3053 or CP102262_1_3333 or CP102262_1_773
   KEGG R03236; MetaNetX MNXR102509

27. CTP:D-Tagatose 6-phosphate 1-phosphotransferase (rxn02315_c0), EC 2.7.1.11
   CTP + D-Tagatose 6-phosphate -> H+ + CDP + D-Tagatose 1,6-biphosphate  (cytosol)
   Genes: CP102262_1_3053 or CP102262_1_3333 or CP102262_1_773
   KEGG R03237; MetaNetX MNXR108039

28. UTP:D-Tagatose 6-phosphate 1-phosphotransferase (rxn02316_c0), EC 2.7.1.11
   UTP + D-Tagatose 6-phosphate -> H+ + UDP + D-Tagatose 1,6-biphosphate  (cytosol)
   Genes: CP102262_1_3053 or CP102262_1_3333 or CP102262_1_773
   KEGG R03238; MetaNetX MNXR108040

29. ITP:D-Tagatose 6-phosphate 1-phosphotransferase (rxn02317_c0), EC 2.7.1.11
   ITP + D-Tagatose 6-phosphate -> H+ + IDP + D-Tagatose 1,6-biphosphate  (cytosol)
   Genes: CP102262_1_3053 or CP102262_1_3333 or CP102262_1_773
   KEGG R03239; MetaNetX MNXR108041

30. CTP:D-fructose-6-phosphate 1-phosphotransferase (rxn15063_c0), EC 2.7.1.11
   CTP + 6-O-phosphonato-beta-D-fructofuranose -> H+ + CDP + 1,6-di-O-phosphonato-beta-D-fructofuranose  (cytosol)
   Genes: CP102262_1_3053 or CP102262_1_3333 or CP102262_1_773

31. UTP:D-fructose-6-phosphate 1-phosphotransferase (rxn15065_c0), EC 2.7.1.11
   UTP + 6-O-phosphonato-beta-D-fructofuranose -> H+ + UDP + 1,6-di-O-phosphonato-beta-D-fructofuranose  (cytosol)
   Genes: CP102262_1_3053 or CP102262_1_3333 or CP102262_1_773

32. ITP:D-fructose-6-phosphate 1-phosphotransferase (rxn15066_c0), EC 2.7.1.11
   ITP + 6-O-phosphonato-beta-D-fructofuranose -> H+ + IDP + 1,6-di-O-phosphonato-beta-D-fructofuranose  (cytosol)
   Genes: CP102262_1_3053 or CP102262_1_3333 or CP102262_1_773

33. ATP:D-fructose-6-phosphate 1-phosphotransferase (rxn15493_c0), EC 2.7.1.11
   ATP + 6-O-phosphonato-beta-D-fructofuranose -> H+ + ADP + 1,6-di-O-phosphonato-beta-D-fructofuranose  (cytosol)
   Genes: CP102262_1_3053 or CP102262_1_3333 or CP102262_1_773

34. Ribulose Phosphate 3 Epimerase (rxn33862_c0), EC 5.1.3.1
   L-ribulose-5-phosphate <-> L-Xylulose 5-phosphate  (cytosol)
   Genes: CP102262_1_1277

Genes: CP102262_1_3053, CP102262_1_3333, CP102262_1_773, CP102262_1_1648, CP102262_1_2870, CP102262_1_3057, CP102262_1_1277, CP102262_1_1514